Universal-model-MNXref-all (YunliEricHsieh/IMIC): Reactions with no subsystem (part 38 of 226)
Organism: an organism or community that the file does not name
64337 reactions.

9980. MNXR164457_c
   (+)-valencene + 2 a reduced flavin + 2 O2 <-> (+)-nootkatone + 2 an oxidized flavin + 3 H2O  (cytosol)

9981. MNXR184777_c
   nootkatol + Reduced flavin + O2 <-> (+)-nootkatone + Flavin + 2 H2O  (cytosol)

9982. MNXR186322_c
   (+)-valencene + 2 Reduced flavin + 2 O2 <-> (+)-nootkatone + 2 Flavin + 3 H2O  (cytosol)

9983. MNXR183700_c
   an L-N,N-dihydroxypolyhomomethionine + Flavin + H2O <-> an L-N-hydroxypolyhomomethionine + Reduced flavin + O2  (cytosol)

9984. MNXR121464_c
   an L-polyhomomethionine + a reduced flavin + O2 <-> an L-N-hydroxypolyhomomethionine + an oxidized flavin + H2O  (cytosol)

9985. MNXR121465_c
   an L-N,N-dihydroxypolyhomomethionine + an oxidized flavin + H2O <-> an L-N-hydroxypolyhomomethionine + a reduced flavin + O2  (cytosol)

9986. MNXR187378_c
   an L-polyhomomethionine + Reduced flavin + O2 <-> an L-N-hydroxypolyhomomethionine + Flavin + H2O  (cytosol)

9987. MNXR183710_c
   Reduced flavin + (6'R)-beta,epsilon-carotene + O2 <-> Flavin + alpha-cryptoxanthin + H2O  (cytosol)

9988. MNXR183736_c
   liquiritigenin + Reduced flavin + O2 <-> Flavin + 2-hydroxyliquiritigenin + H2O  (cytosol)

9989. MNXR183739_c
   18-hydroxyoctadecanoate + Flavin + H2O <-> octadecanoate + Reduced flavin + O2  (cytosol)

9990. MNXR101205_c
   Diacylglycerol (homo sapiens, C16:0, C18:0) cytosol + H2O <-> Mag hs 16 0 + octadecanoate  (cytosol)

9991. MNXR101206_c
   (9Z)-octadecenoate + Mag hs 16 0 <-> Diacylglycerol (homo sapiens, C16:0, C18:1) cytosol + H2O  (cytosol)

9992. MNXR102730_c
   1D-myo-inositol 1,4,5-trisphosphate + Diacylglycerol (homo sapiens, C16:0, C18:1) cytosol <-> Phosphatidylinositol 4,5-bisphosphate (homo sapiens, C16:0, C18:1) + H2O  (cytosol)

9993. MNXR102664_c
   Phosphatidylinositol 4,5-bisphosphate (homo sapiens, C16:0, C18:1) + phosphate <-> Pail345p hs 16 0 18 1 + H2O  (cytosol)

9994. MNXR102687_c
   Pail345p hs 16 0 18 1 + ADP <-> Pail34p hs 16 0 18 1 + ATP  (cytosol)

9995. MNXR102749_c
   1-Phosphatidyl-1D-myo-inositol 4-phosphate (homo sapiens, C16:0, C18:1) + ATP <-> Pail34p hs 16 0 18 1 + ADP  (cytosol)

9996. MNXR102769_c
   Phosphatidylinositol 4,5-bisphosphate (homo sapiens, C16:0, C18:1) + ATP <-> Pail345p hs 16 0 18 1 + ADP  (cytosol)

9997. MNXR102720_c
   1-Phosphatidyl-1D-myo-inositol 4-phosphate (homo sapiens, C16:0, C18:1) + phosphate <-> Phosphatidylinositol 4,5-bisphosphate (homo sapiens, C16:0, C18:1) + H2O  (cytosol)

9998. MNXR102771_c
   1-Phosphatidyl-1D-myo-inositol 4-phosphate (homo sapiens, C16:0, C18:1) + ATP <-> Phosphatidylinositol 4,5-bisphosphate (homo sapiens, C16:0, C18:1) + ADP  (cytosol)

9999. MNXR102793_c
   1D-myo-inositol 1,4-bisphosphate + Diacylglycerol (homo sapiens, C16:0, C18:1) cytosol <-> 1-Phosphatidyl-1D-myo-inositol 4-phosphate (homo sapiens, C16:0, C18:1) + H2O  (cytosol)

10000. MNXR96595_c
   CDP-choline + Diacylglycerol (homo sapiens, C16:0, C18:1) cytosol <-> CMP + Phosphatidylcholine (homo sapiens, C16:0, C18:1) cytosol  (cytosol)

10001. MNXR102881_c
   (9Z)-octadecenoate + Lysophosphatidylcholine (homo sapiens, C16:0) cytosol <-> Phosphatidylcholine (homo sapiens, C16:0, C18:1) cytosol + H2O  (cytosol)

10002. MNXR96614_c
   CMP + Phosphatidylethanolamine (homo sapiens, C16:0, C18:1) <-> CDP-ethanolamine + Diacylglycerol (homo sapiens, C16:0, C18:1) cytosol  (cytosol)

10003. MNXR155205_c
   Diacylglycerol(plasmodium,C16:0,C18:1) + CDP-ethanolamine <-> Phosphatidyl ethanolamine(plasmodium,C16:0,C18:1) + CMP  (cytosol)

10004. MNXR157995_c
   Diacylglycerol(plasmodium,C16:0,C18:1) + Mannosyl,phosphoethanolaminyl,trimannosyl-glucosaminyl-acylphosphatidyl inositol(plasmodium,C18:0,C18:1,C16:0) <-> Tetramannosyl-glucosaminyl-acylphosphatidyl inositol(plasmodium,C18:0,C18:1,C16:0) + Phosphatidyl ethanolamine(plasmodium,C16:0,C18:1)  (cytosol)

10005. MNXR157996_c
   Diacylglycerol(plasmodium,C16:0,C18:2) + Mannosyl,phosphoethanolaminyl,trimannosyl-glucosaminyl-acylphosphatidyl inositol(plasmodium,C18:0,C18:1,C16:0) <-> Tetramannosyl-glucosaminyl-acylphosphatidyl inositol(plasmodium,C18:0,C18:1,C16:0) + Phosphatidyl ethanolamine(plasmodium,C16:0,C18:2)  (cytosol)

10006. MNXR157997_c
   Diacylglycerol(plasmodium,C18:1,C18:1) + Mannosyl,phosphoethanolaminyl,trimannosyl-glucosaminyl-acylphosphatidyl inositol(plasmodium,C18:0,C18:1,C16:0) <-> Tetramannosyl-glucosaminyl-acylphosphatidyl inositol(plasmodium,C18:0,C18:1,C16:0) + Phosphatidyl ethanolamine(plasmodium,C18:1,C18:1)  (cytosol)

10007. MNXR157998_c
   Diacylglycerol(plasmodium,C18:1,C18:2) + Mannosyl,phosphoethanolaminyl,trimannosyl-glucosaminyl-acylphosphatidyl inositol(plasmodium,C18:0,C18:1,C16:0) <-> Tetramannosyl-glucosaminyl-acylphosphatidyl inositol(plasmodium,C18:0,C18:1,C16:0) + Phosphatidyl ethanolamine(plasmodium,C18:1,C18:2)  (cytosol)

10008. MNXR157999_c
   Diacylglycerol(plasmodium,C18:2,C18:2) + Mannosyl,phosphoethanolaminyl,trimannosyl-glucosaminyl-acylphosphatidyl inositol(plasmodium,C18:0,C18:1,C16:0) <-> Tetramannosyl-glucosaminyl-acylphosphatidyl inositol(plasmodium,C18:0,C18:1,C16:0) + Phosphatidyl ethanolamine(plasmodium,C18:2,C18:2)  (cytosol)

10009. MNXR155209_c
   Diacylglycerol(plasmodium,C18:2,C18:2) + CDP-ethanolamine <-> Phosphatidyl ethanolamine(plasmodium,C18:2,C18:2) + CMP  (cytosol)

10010. MNXR160527_c
   Diacylglycerol(plasmodium,C18:2,C18:2) + phosphoethanolamine <-> Phosphatidyl ethanolamine(plasmodium,C18:2,C18:2) + H2O  (cytosol)

10011. MNXR161033_c
   Lysophosphatidyl ethanolamine(plasmodium,C18:2) + (9Z,12Z)-octadecadienoate <-> Phosphatidyl ethanolamine(plasmodium,C18:2,C18:2) + H2O  (cytosol)

10012. MNXR155208_c
   Diacylglycerol(plasmodium,C18:1,C18:2) + CDP-ethanolamine <-> Phosphatidyl ethanolamine(plasmodium,C18:1,C18:2) + CMP  (cytosol)

10013. MNXR160526_c
   Diacylglycerol(plasmodium,C18:1,C18:2) + phosphoethanolamine <-> Phosphatidyl ethanolamine(plasmodium,C18:1,C18:2) + H2O  (cytosol)

10014. MNXR161032_c
   Lysophosphatidyl ethanolamine(plasmodium,C18:1) + (9Z,12Z)-octadecadienoate <-> Phosphatidyl ethanolamine(plasmodium,C18:1,C18:2) + H2O  (cytosol)

10015. MNXR155207_c
   Diacylglycerol(plasmodium,C18:1,C18:1) + CDP-ethanolamine <-> Phosphatidyl ethanolamine(plasmodium,C18:1,C18:1) + CMP  (cytosol)

10016. MNXR160525_c
   Diacylglycerol(plasmodium,C18:1,C18:1) + phosphoethanolamine <-> Phosphatidyl ethanolamine(plasmodium,C18:1,C18:1) + H2O  (cytosol)

10017. MNXR161031_c
   Lysophosphatidyl ethanolamine(plasmodium,C18:1) + (9Z)-octadecenoate <-> Phosphatidyl ethanolamine(plasmodium,C18:1,C18:1) + H2O  (cytosol)

10018. MNXR162373_c
   Phosphatidyl ethanolamine(plasmodium,C18:1,C18:1) + CO2 <-> Phosphatidyl serine(plasmodium,C18:1,C18:1)  (cytosol)

10019. MNXR162390_c
   CDP diacylglycerol(plasmodium,C18:1,C18:1) + L-serine <-> Phosphatidyl serine(plasmodium,C18:1,C18:1) + CMP  (cytosol)

10020. MNXR155206_c
   Diacylglycerol(plasmodium,C16:0,C18:2) + CDP-ethanolamine <-> Phosphatidyl ethanolamine(plasmodium,C16:0,C18:2) + CMP  (cytosol)

10021. MNXR160524_c
   Diacylglycerol(plasmodium,C16:0,C18:2) + phosphoethanolamine <-> Phosphatidyl ethanolamine(plasmodium,C16:0,C18:2) + H2O  (cytosol)

10022. MNXR161030_c
   Lysophosphatidyl ethanolamine(plasmodium,C16:0) + (9Z,12Z)-octadecadienoate <-> Phosphatidyl ethanolamine(plasmodium,C16:0,C18:2) + H2O  (cytosol)

10023. MNXR160523_c
   Diacylglycerol(plasmodium,C16:0,C18:1) + phosphoethanolamine <-> Phosphatidyl ethanolamine(plasmodium,C16:0,C18:1) + H2O  (cytosol)

10024. MNXR161029_c
   Lysophosphatidyl ethanolamine(plasmodium,C16:0) + (9Z)-octadecenoate <-> Phosphatidyl ethanolamine(plasmodium,C16:0,C18:1) + H2O  (cytosol)

10025. MNXR155210_c
   Diacylglycerol(plasmodium,C20:4,C20:4) + CDP-ethanolamine <-> Phosphatidyl ethanolamine(plasmodium,C20:4,C20:4) + CMP  (cytosol)

10026. MNXR161034_c
   Lysophosphatidyl ethanolamine(plasmodium,C20:4) + (5Z,8Z,11Z,14Z)-eicosatetraenoate <-> Phosphatidyl ethanolamine(plasmodium,C20:4,C20:4) + H2O  (cytosol)

10027. MNXR162374_c
   Phosphatidyl ethanolamine(plasmodium,C20:4,C20:4) + CO2 <-> Phosphatidyl serine(plasmodium,C20:4,C20:4)  (cytosol)

10028. MNXR162392_c
   CDP diacylglycerol(plasmodium,C20:4,C20:4) + L-serine <-> Phosphatidyl serine(plasmodium,C20:4,C20:4) + CMP  (cytosol)

10029. MNXR156191_c
   Ethanolamine phosphate + CTP <-> diphosphate + CDP-ethanolamine  (cytosol)

10030. MNXR156197_c
   1,2-Diacyl-sn-glycerol(22:6(4Z,7Z,10Z,13Z,16Z,19Z)/18:3(9Z,12Z,15Z)) + CDP-ethanolamine <-> Phosphatidylethanolamine(22:6(4Z,7Z,10Z,13Z,16Z,19Z)/18:3(9Z,12Z,15Z)) + CMP  (cytosol)

10031. MNXR159349_c
   1-22:6(4Z,7Z,10Z,13Z,16Z,19Z)-2-lysophosphatidylethanolamine + (9Z,12Z,15Z)-octadecatrienoyl-CoA <-> Phosphatidylethanolamine(22:6(4Z,7Z,10Z,13Z,16Z,19Z)/18:3(9Z,12Z,15Z)) + CoA  (cytosol)

10032. MNXR160944_c
   1-22:6(4Z,7Z,10Z,13Z,16Z,19Z)-2-lysophosphatidylethanolamine + (9Z,12Z,15Z)-octadecatrienoate <-> Phosphatidylethanolamine(22:6(4Z,7Z,10Z,13Z,16Z,19Z)/18:3(9Z,12Z,15Z)) + H2O  (cytosol)

10033. MNXR162180_c
   1-4,7,10,13,16,19-docosahexaenoyl-2-9,12,15-octadecatrienoyl-sn-glycerol-3-phosphate + ethanolamine <-> Phosphatidylethanolamine(22:6(4Z,7Z,10Z,13Z,16Z,19Z)/18:3(9Z,12Z,15Z)) + H2O  (cytosol)

10034. MNXR156198_c
   1,2-Diacyl-sn-glycerol(22:6(4Z,7Z,10Z,13Z,16Z,19Z)/20:4(5Z,8Z,11Z,14Z)) + CDP-ethanolamine <-> Phosphatidylethanolamine(22:6(4Z,7Z,10Z,13Z,16Z,19Z)/20:4(5Z,8Z,11Z,14Z)) + CMP  (cytosol)

10035. MNXR159350_c
   1-22:6(4Z,7Z,10Z,13Z,16Z,19Z)-2-lysophosphatidylethanolamine + (5Z,8Z,11Z,14Z)-eicosatetraenoyl-CoA <-> Phosphatidylethanolamine(22:6(4Z,7Z,10Z,13Z,16Z,19Z)/20:4(5Z,8Z,11Z,14Z)) + CoA  (cytosol)

10036. MNXR160945_c
   1-22:6(4Z,7Z,10Z,13Z,16Z,19Z)-2-lysophosphatidylethanolamine + (5Z,8Z,11Z,14Z)-eicosatetraenoate <-> Phosphatidylethanolamine(22:6(4Z,7Z,10Z,13Z,16Z,19Z)/20:4(5Z,8Z,11Z,14Z)) + H2O  (cytosol)

10037. MNXR161066_c
   1,2-Diacyl-sn-glycerol(22:6(4Z,7Z,10Z,13Z,16Z,19Z)/20:5(5Z,8Z,11Z,14Z,17Z)) + Phosphatidylethanolamine(22:6(4Z,7Z,10Z,13Z,16Z,19Z)/20:4(5Z,8Z,11Z,14Z)) <-> 1-22:6(4Z,7Z,10Z,13Z,16Z,19Z)-2-lysophosphatidylethanolamine + Triacylglycerol (22:6(4Z,7Z,10Z,13Z,16Z,19Z)/20:5(5Z,8Z,11Z,14Z,17Z)/20:4(5Z,8Z,11Z,14Z))  (cytosol)

10038. MNXR159351_c
   1-22:6(4Z,7Z,10Z,13Z,16Z,19Z)-2-lysophosphatidylethanolamine + (4Z,7Z,10Z,13Z,16Z,19Z)-docosahexaenoyl-CoA <-> Phosphatidylethanolamine(22:6(4Z,7Z,10Z,13Z,16Z,19Z)/22:6(4Z,7Z,10Z,13Z,16Z,19Z)) + CoA  (cytosol)

10039. MNXR156199_c
   1,2-Diacyl-sn-glycerol(22:6(4Z,7Z,10Z,13Z,16Z,19Z)/22:6(4Z,7Z,10Z,13Z,16Z,19Z)) + CDP-ethanolamine <-> Phosphatidylethanolamine(22:6(4Z,7Z,10Z,13Z,16Z,19Z)/22:6(4Z,7Z,10Z,13Z,16Z,19Z)) + CMP  (cytosol)

10040. MNXR160946_c
   1-22:6(4Z,7Z,10Z,13Z,16Z,19Z)-2-lysophosphatidylethanolamine + (4Z,7Z,10Z,13Z,16Z,19Z)-docosahexaenoate <-> Phosphatidylethanolamine(22:6(4Z,7Z,10Z,13Z,16Z,19Z)/22:6(4Z,7Z,10Z,13Z,16Z,19Z)) + H2O  (cytosol)

10041. MNXR161081_c
   1,2-Diacyl-sn-glycerol(22:6(4Z,7Z,10Z,13Z,16Z,19Z)/20:5(5Z,8Z,11Z,14Z,17Z)) + Phosphatidylethanolamine(22:6(4Z,7Z,10Z,13Z,16Z,19Z)/22:6(4Z,7Z,10Z,13Z,16Z,19Z)) <-> 1-22:6(4Z,7Z,10Z,13Z,16Z,19Z)-2-lysophosphatidylethanolamine + Triacylglycerol (22:6(4Z,7Z,10Z,13Z,16Z,19Z)/20:5(5Z,8Z,11Z,14Z,17Z)/22:6(4Z,7Z,10Z,13Z,16Z,19Z))  (cytosol)

10042. MNXR159352_c
   1-22:6(4Z,7Z,10Z,13Z,16Z,19Z)-2-lysophosphatidylethanolamine + (5Z,8Z,11Z,14Z,17Z)-eicosapentaenoyl-CoA <-> Phosphatidylethanolamine(22:6(4Z,7Z,10Z,13Z,16Z,19Z)/20:5(5Z,8Z,11Z,14Z,17Z)) + CoA  (cytosol)

10043. MNXR156200_c
   1,2-Diacyl-sn-glycerol(22:6(4Z,7Z,10Z,13Z,16Z,19Z)/20:5(5Z,8Z,11Z,14Z,17Z)) + CDP-ethanolamine <-> Phosphatidylethanolamine(22:6(4Z,7Z,10Z,13Z,16Z,19Z)/20:5(5Z,8Z,11Z,14Z,17Z)) + CMP  (cytosol)

10044. MNXR160947_c
   1-22:6(4Z,7Z,10Z,13Z,16Z,19Z)-2-lysophosphatidylethanolamine + (5Z,8Z,11Z,14Z,17Z)-eicosapentaenoate <-> Phosphatidylethanolamine(22:6(4Z,7Z,10Z,13Z,16Z,19Z)/20:5(5Z,8Z,11Z,14Z,17Z)) + H2O  (cytosol)

10045. MNXR161129_c
   1,2-Diacyl-sn-glycerol(20:5(5Z,8Z,11Z,14Z,17Z)/20:5(5Z,8Z,11Z,14Z,17Z)) + Phosphatidylethanolamine(22:6(4Z,7Z,10Z,13Z,16Z,19Z)/20:5(5Z,8Z,11Z,14Z,17Z)) <-> 1-22:6(4Z,7Z,10Z,13Z,16Z,19Z)-2-lysophosphatidylethanolamine + Triacylglycerol (20:5(5Z,8Z,11Z,14Z,17Z)/20:5(5Z,8Z,11Z,14Z,17Z)/20:5(5Z,8Z,11Z,14Z,17Z))  (cytosol)

10046. MNXR159353_c
   1-22:6(4Z,7Z,10Z,13Z,16Z,19Z)-2-lysophosphatidylethanolamine + (6Z,9Z,12Z)-octadecatrienoyl-CoA <-> Phosphatidylethanolamine(22:6(4Z,7Z,10Z,13Z,16Z,19Z)/18:3(6Z,9Z,12Z)) + CoA  (cytosol)

10047. MNXR156201_c
   1,2-Diacyl-sn-glycerol(22:6(4Z,7Z,10Z,13Z,16Z,19Z)/18:3(6Z,9Z,12Z)) + CDP-ethanolamine <-> Phosphatidylethanolamine(22:6(4Z,7Z,10Z,13Z,16Z,19Z)/18:3(6Z,9Z,12Z)) + CMP  (cytosol)

10048. MNXR160948_c
   1-22:6(4Z,7Z,10Z,13Z,16Z,19Z)-2-lysophosphatidylethanolamine + (6Z,9Z,12Z)-octadecatrienoate <-> Phosphatidylethanolamine(22:6(4Z,7Z,10Z,13Z,16Z,19Z)/18:3(6Z,9Z,12Z)) + H2O  (cytosol)

10049. MNXR161146_c
   1,2-Diacyl-sn-glycerol(20:5(5Z,8Z,11Z,14Z,17Z)/20:5(5Z,8Z,11Z,14Z,17Z)) + Phosphatidylethanolamine(22:6(4Z,7Z,10Z,13Z,16Z,19Z)/18:3(6Z,9Z,12Z)) <-> 1-22:6(4Z,7Z,10Z,13Z,16Z,19Z)-2-lysophosphatidylethanolamine + Triacylglycerol (20:5(5Z,8Z,11Z,14Z,17Z)/20:5(5Z,8Z,11Z,14Z,17Z)/18:3(6Z,9Z,12Z))  (cytosol)

10050. MNXR159354_c
   1-22:6(4Z,7Z,10Z,13Z,16Z,19Z)-2-lysophosphatidylethanolamine + (9Z)-hexadecenoyl-CoA <-> Phosphatidylethanolamine(22:6(4Z,7Z,10Z,13Z,16Z,19Z)/16:1(9Z)) + CoA  (cytosol)

10051. MNXR156202_c
   1,2-Diacyl-sn-glycerol(22:6(4Z,7Z,10Z,13Z,16Z,19Z)/16:1(9Z)) + CDP-ethanolamine <-> Phosphatidylethanolamine(22:6(4Z,7Z,10Z,13Z,16Z,19Z)/16:1(9Z)) + CMP  (cytosol)

10052. MNXR160949_c
   1-22:6(4Z,7Z,10Z,13Z,16Z,19Z)-2-lysophosphatidylethanolamine + (9Z)-hexadecenoate <-> Phosphatidylethanolamine(22:6(4Z,7Z,10Z,13Z,16Z,19Z)/16:1(9Z)) + H2O  (cytosol)

10053. MNXR161209_c
   1,2-Diacyl-sn-glycerol(16:1(9Z)/20:4(5Z,8Z,11Z,14Z)) + Phosphatidylethanolamine(22:6(4Z,7Z,10Z,13Z,16Z,19Z)/16:1(9Z)) <-> 1-22:6(4Z,7Z,10Z,13Z,16Z,19Z)-2-lysophosphatidylethanolamine + Triacylglycerol (16:1(9Z)/20:4(5Z,8Z,11Z,14Z)/16:1(9Z))  (cytosol)

10054. MNXR159355_c
   1-22:6(4Z,7Z,10Z,13Z,16Z,19Z)-2-lysophosphatidylethanolamine + (9Z,12Z)-octadecadienoyl-CoA <-> Phosphatidylethanolamine(22:6(4Z,7Z,10Z,13Z,16Z,19Z)/18:2(9Z,12Z)) + CoA  (cytosol)

10055. MNXR156203_c
   1,2-Diacyl-sn-glycerol(22:6(4Z,7Z,10Z,13Z,16Z,19Z)/18:2(9Z,12Z)) + CDP-ethanolamine <-> Phosphatidylethanolamine(22:6(4Z,7Z,10Z,13Z,16Z,19Z)/18:2(9Z,12Z)) + CMP  (cytosol)

10056. MNXR160950_c
   1-22:6(4Z,7Z,10Z,13Z,16Z,19Z)-2-lysophosphatidylethanolamine + (9Z,12Z)-octadecadienoate <-> Phosphatidylethanolamine(22:6(4Z,7Z,10Z,13Z,16Z,19Z)/18:2(9Z,12Z)) + H2O  (cytosol)

10057. MNXR161162_c
   1,2-Diacyl-sn-glycerol(20:5(5Z,8Z,11Z,14Z,17Z)/20:5(5Z,8Z,11Z,14Z,17Z)) + Phosphatidylethanolamine(22:6(4Z,7Z,10Z,13Z,16Z,19Z)/18:2(9Z,12Z)) <-> 1-22:6(4Z,7Z,10Z,13Z,16Z,19Z)-2-lysophosphatidylethanolamine + Triacylglycerol (20:5(5Z,8Z,11Z,14Z,17Z)/20:5(5Z,8Z,11Z,14Z,17Z)/18:2(9Z,12Z))  (cytosol)

10058. MNXR159356_c
   1-22:6(4Z,7Z,10Z,13Z,16Z,19Z)-2-lysophosphatidylethanolamine + tetradecanoyl-CoA <-> Phosphatidylethanolamine(22:6(4Z,7Z,10Z,13Z,16Z,19Z)/14:0) + CoA  (cytosol)

10059. MNXR156204_c
   1,2-Diacyl-sn-glycerol(22:6(4Z,7Z,10Z,13Z,16Z,19Z)/14:0) + CDP-ethanolamine <-> Phosphatidylethanolamine(22:6(4Z,7Z,10Z,13Z,16Z,19Z)/14:0) + CMP  (cytosol)

10060. MNXR160951_c
   1-22:6(4Z,7Z,10Z,13Z,16Z,19Z)-2-lysophosphatidylethanolamine + tetradecanoate <-> Phosphatidylethanolamine(22:6(4Z,7Z,10Z,13Z,16Z,19Z)/14:0) + H2O  (cytosol)

10061. MNXR161705_c
   1,2-Diacyl-sn-glycerol(14:0/20:5(5Z,8Z,11Z,14Z,17Z)) + Phosphatidylethanolamine(22:6(4Z,7Z,10Z,13Z,16Z,19Z)/14:0) <-> 1-22:6(4Z,7Z,10Z,13Z,16Z,19Z)-2-lysophosphatidylethanolamine + Triacylglycerol (14:0/20:5(5Z,8Z,11Z,14Z,17Z)/14:0)  (cytosol)

10062. MNXR159357_c
   1-22:6(4Z,7Z,10Z,13Z,16Z,19Z)-2-lysophosphatidylethanolamine + (9Z)-octadecenoyl-CoA <-> Phosphatidylethanolamine(22:6(4Z,7Z,10Z,13Z,16Z,19Z)/18:1(9Z)) + CoA  (cytosol)

10063. MNXR156205_c
   1,2-Diacyl-sn-glycerol(22:6(4Z,7Z,10Z,13Z,16Z,19Z)/18:1(9Z)) + CDP-ethanolamine <-> Phosphatidylethanolamine(22:6(4Z,7Z,10Z,13Z,16Z,19Z)/18:1(9Z)) + CMP  (cytosol)

10064. MNXR160952_c
   1-22:6(4Z,7Z,10Z,13Z,16Z,19Z)-2-lysophosphatidylethanolamine + (9Z)-octadecenoate <-> Phosphatidylethanolamine(22:6(4Z,7Z,10Z,13Z,16Z,19Z)/18:1(9Z)) + H2O  (cytosol)

10065. MNXR161337_c
   1,2-Diacyl-sn-glycerol(16:1(9Z)/20:5(5Z,8Z,11Z,14Z,17Z)) + Phosphatidylethanolamine(22:6(4Z,7Z,10Z,13Z,16Z,19Z)/18:1(9Z)) <-> 1-22:6(4Z,7Z,10Z,13Z,16Z,19Z)-2-lysophosphatidylethanolamine + Triacylglycerol (16:1(9Z)/20:5(5Z,8Z,11Z,14Z,17Z)/18:1(9Z))  (cytosol)

10066. MNXR159358_c
   1-22:6(4Z,7Z,10Z,13Z,16Z,19Z)-2-lysophosphatidylethanolamine + hexadecanoyl-CoA <-> Phosphatidylethanolamine(22:6(4Z,7Z,10Z,13Z,16Z,19Z)/16:0) + CoA  (cytosol)

10067. MNXR156206_c
   1,2-Diacyl-sn-glycerol(22:6(4Z,7Z,10Z,13Z,16Z,19Z)/16:0) + CDP-ethanolamine <-> Phosphatidylethanolamine(22:6(4Z,7Z,10Z,13Z,16Z,19Z)/16:0) + CMP  (cytosol)

10068. MNXR160953_c
   hexadecanoate + 1-22:6(4Z,7Z,10Z,13Z,16Z,19Z)-2-lysophosphatidylethanolamine <-> Phosphatidylethanolamine(22:6(4Z,7Z,10Z,13Z,16Z,19Z)/16:0) + H2O  (cytosol)

10069. MNXR161177_c
   1,2-Diacyl-sn-glycerol(20:5(5Z,8Z,11Z,14Z,17Z)/20:5(5Z,8Z,11Z,14Z,17Z)) + Phosphatidylethanolamine(22:6(4Z,7Z,10Z,13Z,16Z,19Z)/16:0) <-> 1-22:6(4Z,7Z,10Z,13Z,16Z,19Z)-2-lysophosphatidylethanolamine + Triacylglycerol (20:5(5Z,8Z,11Z,14Z,17Z)/20:5(5Z,8Z,11Z,14Z,17Z)/16:0)  (cytosol)

10070. MNXR159359_c
   1-22:6(4Z,7Z,10Z,13Z,16Z,19Z)-2-lysophosphatidylethanolamine + Octadecanoyl-coa <-> Phosphatidylethanolamine(22:6(4Z,7Z,10Z,13Z,16Z,19Z)/18:0) + CoA  (cytosol)

10071. MNXR156207_c
   1,2-Diacyl-sn-glycerol(22:6(4Z,7Z,10Z,13Z,16Z,19Z)/18:0) + CDP-ethanolamine <-> Phosphatidylethanolamine(22:6(4Z,7Z,10Z,13Z,16Z,19Z)/18:0) + CMP  (cytosol)

10072. MNXR160954_c
   1-22:6(4Z,7Z,10Z,13Z,16Z,19Z)-2-lysophosphatidylethanolamine + octadecanoate <-> Phosphatidylethanolamine(22:6(4Z,7Z,10Z,13Z,16Z,19Z)/18:0) + H2O  (cytosol)

10073. MNXR162190_c
   1-4,7,10,13,16,19-docosahexaenoyl-2-octadecanoyl-sn-glycerol-3-phosphate + ethanolamine <-> Phosphatidylethanolamine(22:6(4Z,7Z,10Z,13Z,16Z,19Z)/18:0) + H2O  (cytosol)

10074. MNXR159438_c
   1-22:6(4Z,7Z,10Z,13Z,16Z,19Z)-2-lysophosphatidylethanolamine + H2O <-> glycerophosphatidylethanolamine + (4Z,7Z,10Z,13Z,16Z,19Z)-docosahexaenoate  (cytosol)

10075. MNXR101149_c
   H(+) + glycerophosphatidylethanolamine + tetradecanoate <-> 1-tetradecanoyl-sn-glycero-3-phosphoethanolamine + H2O  (cytosol)

10076. MNXR102997_c
   H(+) + tetradecanoate + 1-tetradecanoyl-sn-glycero-3-phosphoethanolamine <-> Phosphatidylethanolamine (ditetradecanoyl, n-C14:0) + H2O  (cytosol)

10077. MNXR102975_c
   H(+) + tetradecanoate + PE(0:0/14:0) <-> Phosphatidylethanolamine (ditetradecanoyl, n-C14:0) + H2O  (cytosol)

10078. MNXR103230_c
   CO2 + Phosphatidylethanolamine (ditetradecanoyl, n-C14:0) <-> 2 H(+) + Phosphatidylserine (ditetradecanoyl, n-C14:0)  (cytosol)

10079. MNXR156249_c
   H(+) + CMP + Phosphatidylethanolamine (ditetradecanoyl, n-C14:0) <-> CDP-ethanolamine + 1,2 ditetradecanoylglycerol  (cytosol)

10080. MNXR156208_c
   1,2-Diacyl-sn-glycerol(20:5(5Z,8Z,11Z,14Z,17Z)/18:3(9Z,12Z,15Z)) + CDP-ethanolamine <-> Phosphatidylethanolamine(20:5(5Z,8Z,11Z,14Z,17Z)/18:3(9Z,12Z,15Z)) + CMP  (cytosol)

10081. MNXR159360_c
   1-20:5(5Z,8Z,11Z,14Z,17Z)-2-lysophosphatidylethanolamine + (9Z,12Z,15Z)-octadecatrienoyl-CoA <-> Phosphatidylethanolamine(20:5(5Z,8Z,11Z,14Z,17Z)/18:3(9Z,12Z,15Z)) + CoA  (cytosol)

10082. MNXR160955_c
   1-20:5(5Z,8Z,11Z,14Z,17Z)-2-lysophosphatidylethanolamine + (9Z,12Z,15Z)-octadecatrienoate <-> Phosphatidylethanolamine(20:5(5Z,8Z,11Z,14Z,17Z)/18:3(9Z,12Z,15Z)) + H2O  (cytosol)

10083. MNXR162191_c
   1-5,8,11,14,17-eicosapentaenoyl-2-9,12,15-octadecatrienoyl-sn-glycerol-3-phosphate + ethanolamine <-> Phosphatidylethanolamine(20:5(5Z,8Z,11Z,14Z,17Z)/18:3(9Z,12Z,15Z)) + H2O  (cytosol)

10084. MNXR156209_c
   1,2-Diacyl-sn-glycerol(20:5(5Z,8Z,11Z,14Z,17Z)/20:4(5Z,8Z,11Z,14Z)) + CDP-ethanolamine <-> Phosphatidylethanolamine(20:5(5Z,8Z,11Z,14Z,17Z)/20:4(5Z,8Z,11Z,14Z)) + CMP  (cytosol)

10085. MNXR159361_c
   1-20:5(5Z,8Z,11Z,14Z,17Z)-2-lysophosphatidylethanolamine + (5Z,8Z,11Z,14Z)-eicosatetraenoyl-CoA <-> Phosphatidylethanolamine(20:5(5Z,8Z,11Z,14Z,17Z)/20:4(5Z,8Z,11Z,14Z)) + CoA  (cytosol)

10086. MNXR160956_c
   1-20:5(5Z,8Z,11Z,14Z,17Z)-2-lysophosphatidylethanolamine + (5Z,8Z,11Z,14Z)-eicosatetraenoate <-> Phosphatidylethanolamine(20:5(5Z,8Z,11Z,14Z,17Z)/20:4(5Z,8Z,11Z,14Z)) + H2O  (cytosol)

10087. MNXR161065_c
   1,2-Diacyl-sn-glycerol(22:6(4Z,7Z,10Z,13Z,16Z,19Z)/20:5(5Z,8Z,11Z,14Z,17Z)) + Phosphatidylethanolamine(20:5(5Z,8Z,11Z,14Z,17Z)/20:4(5Z,8Z,11Z,14Z)) <-> 1-20:5(5Z,8Z,11Z,14Z,17Z)-2-lysophosphatidylethanolamine + Triacylglycerol (22:6(4Z,7Z,10Z,13Z,16Z,19Z)/20:5(5Z,8Z,11Z,14Z,17Z)/20:4(5Z,8Z,11Z,14Z))  (cytosol)

10088. MNXR159362_c
   1-20:5(5Z,8Z,11Z,14Z,17Z)-2-lysophosphatidylethanolamine + (4Z,7Z,10Z,13Z,16Z,19Z)-docosahexaenoyl-CoA <-> Phosphatidylethanolamine(20:5(5Z,8Z,11Z,14Z,17Z)/22:6(4Z,7Z,10Z,13Z,16Z,19Z)) + CoA  (cytosol)

10089. MNXR156210_c
   1,2-Diacyl-sn-glycerol(20:5(5Z,8Z,11Z,14Z,17Z)/22:6(4Z,7Z,10Z,13Z,16Z,19Z)) + CDP-ethanolamine <-> Phosphatidylethanolamine(20:5(5Z,8Z,11Z,14Z,17Z)/22:6(4Z,7Z,10Z,13Z,16Z,19Z)) + CMP  (cytosol)

10090. MNXR160957_c
   1-20:5(5Z,8Z,11Z,14Z,17Z)-2-lysophosphatidylethanolamine + (4Z,7Z,10Z,13Z,16Z,19Z)-docosahexaenoate <-> Phosphatidylethanolamine(20:5(5Z,8Z,11Z,14Z,17Z)/22:6(4Z,7Z,10Z,13Z,16Z,19Z)) + H2O  (cytosol)

10091. MNXR161080_c
   1,2-Diacyl-sn-glycerol(22:6(4Z,7Z,10Z,13Z,16Z,19Z)/20:5(5Z,8Z,11Z,14Z,17Z)) + Phosphatidylethanolamine(20:5(5Z,8Z,11Z,14Z,17Z)/22:6(4Z,7Z,10Z,13Z,16Z,19Z)) <-> 1-20:5(5Z,8Z,11Z,14Z,17Z)-2-lysophosphatidylethanolamine + Triacylglycerol (22:6(4Z,7Z,10Z,13Z,16Z,19Z)/20:5(5Z,8Z,11Z,14Z,17Z)/22:6(4Z,7Z,10Z,13Z,16Z,19Z))  (cytosol)

10092. MNXR159363_c
   1-20:5(5Z,8Z,11Z,14Z,17Z)-2-lysophosphatidylethanolamine + (5Z,8Z,11Z,14Z,17Z)-eicosapentaenoyl-CoA <-> Phosphatidylethanolamine(20:5(5Z,8Z,11Z,14Z,17Z)/20:5(5Z,8Z,11Z,14Z,17Z)) + CoA  (cytosol)

10093. MNXR156211_c
   1,2-Diacyl-sn-glycerol(20:5(5Z,8Z,11Z,14Z,17Z)/20:5(5Z,8Z,11Z,14Z,17Z)) + CDP-ethanolamine <-> Phosphatidylethanolamine(20:5(5Z,8Z,11Z,14Z,17Z)/20:5(5Z,8Z,11Z,14Z,17Z)) + CMP  (cytosol)

10094. MNXR160958_c
   1-20:5(5Z,8Z,11Z,14Z,17Z)-2-lysophosphatidylethanolamine + (5Z,8Z,11Z,14Z,17Z)-eicosapentaenoate <-> Phosphatidylethanolamine(20:5(5Z,8Z,11Z,14Z,17Z)/20:5(5Z,8Z,11Z,14Z,17Z)) + H2O  (cytosol)

10095. MNXR161128_c
   1,2-Diacyl-sn-glycerol(20:5(5Z,8Z,11Z,14Z,17Z)/20:5(5Z,8Z,11Z,14Z,17Z)) + Phosphatidylethanolamine(20:5(5Z,8Z,11Z,14Z,17Z)/20:5(5Z,8Z,11Z,14Z,17Z)) <-> 1-20:5(5Z,8Z,11Z,14Z,17Z)-2-lysophosphatidylethanolamine + Triacylglycerol (20:5(5Z,8Z,11Z,14Z,17Z)/20:5(5Z,8Z,11Z,14Z,17Z)/20:5(5Z,8Z,11Z,14Z,17Z))  (cytosol)

10096. MNXR159364_c
   1-20:5(5Z,8Z,11Z,14Z,17Z)-2-lysophosphatidylethanolamine + (6Z,9Z,12Z)-octadecatrienoyl-CoA <-> Phosphatidylethanolamine(20:5(5Z,8Z,11Z,14Z,17Z)/18:3(6Z,9Z,12Z)) + CoA  (cytosol)

10097. MNXR156212_c
   1,2-Diacyl-sn-glycerol(20:5(5Z,8Z,11Z,14Z,17Z)/18:3(6Z,9Z,12Z)) + CDP-ethanolamine <-> Phosphatidylethanolamine(20:5(5Z,8Z,11Z,14Z,17Z)/18:3(6Z,9Z,12Z)) + CMP  (cytosol)

10098. MNXR160959_c
   1-20:5(5Z,8Z,11Z,14Z,17Z)-2-lysophosphatidylethanolamine + (6Z,9Z,12Z)-octadecatrienoate <-> Phosphatidylethanolamine(20:5(5Z,8Z,11Z,14Z,17Z)/18:3(6Z,9Z,12Z)) + H2O  (cytosol)

10099. MNXR161145_c
   1,2-Diacyl-sn-glycerol(20:5(5Z,8Z,11Z,14Z,17Z)/20:5(5Z,8Z,11Z,14Z,17Z)) + Phosphatidylethanolamine(20:5(5Z,8Z,11Z,14Z,17Z)/18:3(6Z,9Z,12Z)) <-> 1-20:5(5Z,8Z,11Z,14Z,17Z)-2-lysophosphatidylethanolamine + Triacylglycerol (20:5(5Z,8Z,11Z,14Z,17Z)/20:5(5Z,8Z,11Z,14Z,17Z)/18:3(6Z,9Z,12Z))  (cytosol)

10100. MNXR159365_c
   1-20:5(5Z,8Z,11Z,14Z,17Z)-2-lysophosphatidylethanolamine + (9Z)-hexadecenoyl-CoA <-> Phosphatidylethanolamine(20:5(5Z,8Z,11Z,14Z,17Z)/16:1(9Z)) + CoA  (cytosol)

10101. MNXR156213_c
   1,2-Diacyl-sn-glycerol(20:5(5Z,8Z,11Z,14Z,17Z)/16:1(9Z)) + CDP-ethanolamine <-> Phosphatidylethanolamine(20:5(5Z,8Z,11Z,14Z,17Z)/16:1(9Z)) + CMP  (cytosol)

10102. MNXR160960_c
   1-20:5(5Z,8Z,11Z,14Z,17Z)-2-lysophosphatidylethanolamine + (9Z)-hexadecenoate <-> Phosphatidylethanolamine(20:5(5Z,8Z,11Z,14Z,17Z)/16:1(9Z)) + H2O  (cytosol)

10103. MNXR161208_c
   1,2-Diacyl-sn-glycerol(16:1(9Z)/20:4(5Z,8Z,11Z,14Z)) + Phosphatidylethanolamine(20:5(5Z,8Z,11Z,14Z,17Z)/16:1(9Z)) <-> 1-20:5(5Z,8Z,11Z,14Z,17Z)-2-lysophosphatidylethanolamine + Triacylglycerol (16:1(9Z)/20:4(5Z,8Z,11Z,14Z)/16:1(9Z))  (cytosol)

10104. MNXR159366_c
   1-20:5(5Z,8Z,11Z,14Z,17Z)-2-lysophosphatidylethanolamine + (9Z,12Z)-octadecadienoyl-CoA <-> Phosphatidylethanolamine(20:5(5Z,8Z,11Z,14Z,17Z)/18:2(9Z,12Z)) + CoA  (cytosol)

10105. MNXR156214_c
   1,2-Diacyl-sn-glycerol(20:5(5Z,8Z,11Z,14Z,17Z)/18:2(9Z,12Z)) + CDP-ethanolamine <-> Phosphatidylethanolamine(20:5(5Z,8Z,11Z,14Z,17Z)/18:2(9Z,12Z)) + CMP  (cytosol)

10106. MNXR160961_c
   1-20:5(5Z,8Z,11Z,14Z,17Z)-2-lysophosphatidylethanolamine + (9Z,12Z)-octadecadienoate <-> Phosphatidylethanolamine(20:5(5Z,8Z,11Z,14Z,17Z)/18:2(9Z,12Z)) + H2O  (cytosol)

10107. MNXR161161_c
   1,2-Diacyl-sn-glycerol(20:5(5Z,8Z,11Z,14Z,17Z)/20:5(5Z,8Z,11Z,14Z,17Z)) + Phosphatidylethanolamine(20:5(5Z,8Z,11Z,14Z,17Z)/18:2(9Z,12Z)) <-> 1-20:5(5Z,8Z,11Z,14Z,17Z)-2-lysophosphatidylethanolamine + Triacylglycerol (20:5(5Z,8Z,11Z,14Z,17Z)/20:5(5Z,8Z,11Z,14Z,17Z)/18:2(9Z,12Z))  (cytosol)

10108. MNXR159367_c
   1-20:5(5Z,8Z,11Z,14Z,17Z)-2-lysophosphatidylethanolamine + tetradecanoyl-CoA <-> Phosphatidylethanolamine(20:5(5Z,8Z,11Z,14Z,17Z)/14:0) + CoA  (cytosol)

10109. MNXR156215_c
   1,2-Diacyl-sn-glycerol(20:5(5Z,8Z,11Z,14Z,17Z)/14:0) + CDP-ethanolamine <-> Phosphatidylethanolamine(20:5(5Z,8Z,11Z,14Z,17Z)/14:0) + CMP  (cytosol)

10110. MNXR160962_c
   1-20:5(5Z,8Z,11Z,14Z,17Z)-2-lysophosphatidylethanolamine + tetradecanoate <-> Phosphatidylethanolamine(20:5(5Z,8Z,11Z,14Z,17Z)/14:0) + H2O  (cytosol)

10111. MNXR161704_c
   1,2-Diacyl-sn-glycerol(14:0/20:5(5Z,8Z,11Z,14Z,17Z)) + Phosphatidylethanolamine(20:5(5Z,8Z,11Z,14Z,17Z)/14:0) <-> 1-20:5(5Z,8Z,11Z,14Z,17Z)-2-lysophosphatidylethanolamine + Triacylglycerol (14:0/20:5(5Z,8Z,11Z,14Z,17Z)/14:0)  (cytosol)

10112. MNXR159368_c
   1-20:5(5Z,8Z,11Z,14Z,17Z)-2-lysophosphatidylethanolamine + (9Z)-octadecenoyl-CoA <-> Phosphatidylethanolamine(20:5(5Z,8Z,11Z,14Z,17Z)/18:1(9Z)) + CoA  (cytosol)

10113. MNXR156216_c
   1,2-Diacyl-sn-glycerol(20:5(5Z,8Z,11Z,14Z,17Z)/18:1(9Z)) + CDP-ethanolamine <-> Phosphatidylethanolamine(20:5(5Z,8Z,11Z,14Z,17Z)/18:1(9Z)) + CMP  (cytosol)

10114. MNXR160963_c
   1-20:5(5Z,8Z,11Z,14Z,17Z)-2-lysophosphatidylethanolamine + (9Z)-octadecenoate <-> Phosphatidylethanolamine(20:5(5Z,8Z,11Z,14Z,17Z)/18:1(9Z)) + H2O  (cytosol)

10115. MNXR161336_c
   1,2-Diacyl-sn-glycerol(16:1(9Z)/20:5(5Z,8Z,11Z,14Z,17Z)) + Phosphatidylethanolamine(20:5(5Z,8Z,11Z,14Z,17Z)/18:1(9Z)) <-> 1-20:5(5Z,8Z,11Z,14Z,17Z)-2-lysophosphatidylethanolamine + Triacylglycerol (16:1(9Z)/20:5(5Z,8Z,11Z,14Z,17Z)/18:1(9Z))  (cytosol)

10116. MNXR159369_c
   1-20:5(5Z,8Z,11Z,14Z,17Z)-2-lysophosphatidylethanolamine + hexadecanoyl-CoA <-> Phosphatidylethanolamine(20:5(5Z,8Z,11Z,14Z,17Z)/16:0) + CoA  (cytosol)

10117. MNXR156217_c
   1,2-Diacyl-sn-glycerol(20:5(5Z,8Z,11Z,14Z,17Z)/16:0) + CDP-ethanolamine <-> Phosphatidylethanolamine(20:5(5Z,8Z,11Z,14Z,17Z)/16:0) + CMP  (cytosol)

10118. MNXR160964_c
   hexadecanoate + 1-20:5(5Z,8Z,11Z,14Z,17Z)-2-lysophosphatidylethanolamine <-> Phosphatidylethanolamine(20:5(5Z,8Z,11Z,14Z,17Z)/16:0) + H2O  (cytosol)

10119. MNXR161176_c
   1,2-Diacyl-sn-glycerol(20:5(5Z,8Z,11Z,14Z,17Z)/20:5(5Z,8Z,11Z,14Z,17Z)) + Phosphatidylethanolamine(20:5(5Z,8Z,11Z,14Z,17Z)/16:0) <-> 1-20:5(5Z,8Z,11Z,14Z,17Z)-2-lysophosphatidylethanolamine + Triacylglycerol (20:5(5Z,8Z,11Z,14Z,17Z)/20:5(5Z,8Z,11Z,14Z,17Z)/16:0)  (cytosol)

10120. MNXR159370_c
   1-20:5(5Z,8Z,11Z,14Z,17Z)-2-lysophosphatidylethanolamine + Octadecanoyl-coa <-> Phosphatidylethanolamine(20:5(5Z,8Z,11Z,14Z,17Z)/18:0) + CoA  (cytosol)

10121. MNXR156218_c
   1,2-Diacyl-sn-glycerol(20:5(5Z,8Z,11Z,14Z,17Z)/18:0) + CDP-ethanolamine <-> Phosphatidylethanolamine(20:5(5Z,8Z,11Z,14Z,17Z)/18:0) + CMP  (cytosol)

10122. MNXR160965_c
   1-20:5(5Z,8Z,11Z,14Z,17Z)-2-lysophosphatidylethanolamine + octadecanoate <-> Phosphatidylethanolamine(20:5(5Z,8Z,11Z,14Z,17Z)/18:0) + H2O  (cytosol)

10123. MNXR162201_c
   1-5,8,11,14,17-eicosapentaenoyl-2-octadecanoyl-sn-glycerol-3-phosphate + ethanolamine <-> Phosphatidylethanolamine(20:5(5Z,8Z,11Z,14Z,17Z)/18:0) + H2O  (cytosol)

10124. MNXR159437_c
   1-20:5(5Z,8Z,11Z,14Z,17Z)-2-lysophosphatidylethanolamine + H2O <-> glycerophosphatidylethanolamine + (5Z,8Z,11Z,14Z,17Z)-eicosapentaenoate  (cytosol)

10125. MNXR101150_c
   H(+) + glycerophosphatidylethanolamine + (9Z)-tetradecenoate <-> 1-Acyl-sn-glycero-3-phosphoethanolamine (n-C14:1) + H2O  (cytosol)

10126. MNXR102998_c
   H(+) + (9Z)-tetradecenoate + 1-Acyl-sn-glycero-3-phosphoethanolamine (n-C14:1) <-> Phosphatidylethanolamine (ditetradec-7-enoyl, n-C14:1) + H2O  (cytosol)

10127. MNXR102976_c
   H(+) + (9Z)-tetradecenoate + 2-Acyl-sn-glycero-3-phosphoethanolamine (n-C14:1) <-> Phosphatidylethanolamine (ditetradec-7-enoyl, n-C14:1) + H2O  (cytosol)

10128. MNXR103231_c
   CO2 + Phosphatidylethanolamine (ditetradec-7-enoyl, n-C14:1) <-> 2 H(+) + Phosphatidylserine (ditetradec-7-enoyl, n-C14:1)  (cytosol)

10129. MNXR94759_c
   (9Z)-tetradecenoate + ATP + 2-Acyl-sn-glycero-3-phosphoethanolamine (n-C14:1) <-> diphosphate + Phosphatidylethanolamine (ditetradec-7-enoyl, n-C14:1) + AMP  (cytosol)

10130. MNXR101151_c
   H(+) + hexadecanoate + glycerophosphatidylethanolamine <-> 1-hexadecanoyl-sn-glycero-3-phosphoethanolamine + H2O  (cytosol)

10131. MNXR102999_c
   H(+) + hexadecanoate + 1-hexadecanoyl-sn-glycero-3-phosphoethanolamine <-> 1,2-dihexadecanoyl-sn-glycero-3-phosphoethanolamine + H2O  (cytosol)

10132. MNXR102977_c
   H(+) + hexadecanoate + 2-hexadecanoyl-sn-glycero-3-phosphoethanolamine <-> 1,2-dihexadecanoyl-sn-glycero-3-phosphoethanolamine + H2O  (cytosol)

10133. MNXR103195_c
   Diglyceride Braun prolipoprotein + 2-hexadecanoyl-sn-glycero-3-phosphoethanolamine <-> Glyceryl Braun prolipoprotein + 1,2-dihexadecanoyl-sn-glycero-3-phosphoethanolamine  (cytosol)

10134. MNXR103194_c
   Glyceryl Braun prolipoprotein + 2-hexadecanoyl-sn-glycero-3-phospho-(1'-sn-glycerol) <-> Braun prolipoprotein + dipalmitoyl phosphatidylglycerol  (cytosol)

10135. MNXR101172_c
   H(+) + glycerophosphatidylethanolamine + Acyl phosphatidylglycerol (n-C16:0) <-> 2-hexadecanoyl-sn-glycero-3-phosphoethanolamine + dipalmitoyl phosphatidylglycerol  (cytosol)

10136. MNXR135869_c
   acyl phosphatidylglycerol hexadecanoyl + sn-glycero-3-phosphoethanolamine <-> 2-hexadecanoyl-sn-glycero-3-phosphoethanolamine + Phosphatidylglycerol dihexadecanoyl  (cytosol)

10137. MNXR145466_c
   H(+) + hexadecanoate + glycerophosphatidylethanolamine <-> 2-hexadecanoyl-sn-glycero-3-phosphoethanolamine + H2O  (cytosol)

10138. MNXR145467_c
   H(+) + hexadecanoate + sn-glycero-3-phosphoethanolamine <-> 2-hexadecanoyl-sn-glycero-3-phosphoethanolamine + H2O  (cytosol)

10139. MNXR152959_c
   1,2-dihexadecanoyl-sn-glycero-3-phosphoethanolamine + half-cystyl group <-> 2-hexadecanoyl-sn-glycero-3-phosphoethanolamine + Lipoprotein  (cytosol)

10140. MNXR152960_c
   1,2-dihexadecanoyl-sn-glycero-3-phosphoethanolamine + applipoprotein <-> 2-hexadecanoyl-sn-glycero-3-phosphoethanolamine + Lipoprotein  (cytosol)

10141. MNXR153851_c
   1,2-dihexadecanoyl-sn-glycero-3-phosphoethanolamine + sulfaniumyl group <-> 2-hexadecanoyl-sn-glycero-3-phosphoethanolamine + palmitoyl-[acyl-carrier protein] (OLD)  (cytosol)

10142. MNXR94760_c
   hexadecanoate + ATP + 2-hexadecanoyl-sn-glycero-3-phosphoethanolamine <-> diphosphate + 1,2-dihexadecanoyl-sn-glycero-3-phosphoethanolamine + AMP  (cytosol)

10143. MNXR135968_c
   hexadecanoate + 1-Acyl-sn-glycero-3-phosphoethanolamine hexadecanoyl <-> 1,2-dihexadecanoyl-sn-glycero-3-phosphoethanolamine + H2O  (cytosol)

10144. MNXR144690_c
   Lipid composition of B. subtilis <-> Phosphatidylglycerol ditetradecanoyl + phosphatidylethanolamine ditetradecanoyl + 1,2-dihexadecanoyl-sn-glycero-3-phosphoethanolamine + Dianteisoheptadecanoylphosphatidylglycerol + Dianteisopentadecanoylphosphatidylglycerol + Diisoheptadecanoylphosphatidylglycerol + Diisohexadecanoylphosphatidylglycerol + Diisopentadecanoylphosphatidylglycerol + Diisotetradecanoylphosphatidylglycerol + Anteisoheptadecanoylcardiolipin (B. subtilis) + Anteisopentadecanoylcardiolipin (B. subtilis) + Diglucosyl-1,2 dianteisoheptadecanoylglycerol + Diglucosyl-1,2 dianteisopentadecanoylglycerol + Diglucosyl-1,2 diisoheptadecanoylglycerol + Diglucosyl-1,2 diisohexadecanoylglycerol + Diglucosyl-1,2 diisopentadecanoylglycerol + Diglucosyl-1,2 diisotetradecanoylglycerol + Diglucosyl-1,2 dimyristoylglycerol + Diglucosyl-1,2 dipalmitoylglycerol + Diglucosyl-1,2 distearoylglycerol + Isoheptadecanoylcardiolipin (B. subtilis) + Isohexadecanoylcardiolipin (B. subtilis) + Isopentadecanoylcardiolipin (B. subtilis) + Myristoylcardiolipin (B. subtilis) + Palmitoylcardiolipin (B. subtilis) + Stearoylcardiolipin (B. subtilis) + Dianteisoheptadecanoylphosphatidylethanolamine + Dianteisopentadecanoylphosphatidylethanolamine + Diisoheptadecanoylphosphatidylethanolamine + Diisohexadecanoylphosphatidylethanolamine + Diisopentadecanoylphosphatidylethanolamine + Diisotetradecanoylphosphatidylethanolamine + phosphatidylethanolamine dioctadecanoyl + Phosphatidylglycerol dihexadecanoyl + Phosphatidylglycerol dioctadecanoyl + Monoglucosyl-1,2 dianteisoheptadecanoylglycerol + Monoglucosyl-1,2 dianteisopentadecanoylglycerol + Monoglucosyl-1,2 diisoheptadecanoylglycerol + Monoglucosyl-1,2 diisohexadecanoylglycerol + Monoglucosyl-1,2 diisopentadecanoylglycerol + Monoglucosyl-1,2 diisotetradecanoylglycerol + Monoglucosyl-1,2 dimyristoylglycerol + Monoglucosyl-1,2 dipalmitoylglycerol + Monoglucosyl-1,2 distearoylglycerol + Anteisoheptadecanoyllysylphophatidylglycerol + Anteisopentadecanoyllysylphophatidylglycerol + Isoheptadecanoyllysylphophatidylglycerol + Isohexadecanoyllysylphophatidylglycerol + Isopentadecanoyllysylphophatidylglycerol + Isotetradecanoyllysylphophatidylglycerol + Myristoyllysylphophatidylglycerol + Palmitoyllysylphophatidylglycerol + Stearoyllysylphophatidylglycerol + Triglucosyl-1,2 dianteisoheptadecanoylglycerol + Triglucosyl-1,2 dianteisopentadecanoylglycerol + Triglucosyl-1,2 diisoheptadecanoylglycerol + Triglucosyl-1,2 diisohexadecanoylglycerol + Triglucosyl-1,2 diisopentadecanoylglycerol + Triglucosyl-1,2 diisotetradecanoylglycerol + Triglucosyl-1,2 dimyristoylglycerol + Triglucosyl-1,2 dipalmitoylglycerol + Triglucosyl-1,2 distearoylglycerol  (cytosol)

10145. MNXR135705_c
   diphosphate + Phosphatidylglycerol ditetradecanoyl + AMP <-> 2-Acyl-sn-glycero-3-phosphoglycerol tetradecanoyl + ATP + tetradecanoate  (cytosol)

10146. MNXR135874_c
   sn-glycero-3-phospho-(1'-rac-glycerol) + acyl phosphatidylglycerol tetradecanoyl <-> Phosphatidylglycerol ditetradecanoyl + 2-Acyl-sn-glycero-3-phosphoglycerol tetradecanoyl  (cytosol)

10147. MNXR135867_c
   Phosphatidylglycerol ditetradecanoyl + 2-Acyl-sn-glycero-3-phosphoethanolamine tetradecanoyl <-> acyl phosphatidylglycerol tetradecanoyl + sn-glycero-3-phosphoethanolamine  (cytosol)

10148. MNXR115425_c
   a fatty aldehyde + sn-glycero-3-phosphoethanolamine <-> lysophosphatidylethanolamine P-20:0 + H2O  (cytosol)

10149. MNXR121127_c
   a plasmenylethanolamine + H2O <-> lysophosphatidylethanolamine P-20:0 + a fatty acid  (cytosol)

10150. MNXR121130_c
   phosphoethanolamine + a 1-alk-1-enyl-sn-glycerol <-> lysophosphatidylethanolamine P-20:0 + H2O  (cytosol)

10151. MNXR121132_c
   a 1-O-(alk-1-enyl)-sn-3-phosphoglycerol + ethanolamine <-> lysophosphatidylethanolamine P-20:0 + H2O  (cytosol)

10152. MNXR148717_c
   CoA + a plasmenylethanolamine <-> an acyl-CoA + lysophosphatidylethanolamine P-20:0  (cytosol)

10153. MNXR118318_c
   sn-glycerol 3-phosphate + an acyl-CoA <-> CoA + a 1-acyl-sn-glycero-3-phosphate  (cytosol)

10154. MNXR114821_c
   a 1-acyl-sn-glycero-3-phosphate + H2O <-> 1-Acylglycerol + phosphate  (cytosol)

10155. MNXR119786_c
   1-Acylglycerol <-> 2-Acylglycerol  (cytosol)

10156. MNXR117517_c
   a linoleate-containing triacyl-sn-glycerol + 2-Acylglycerol <-> 2 a 1,2-diacyl-sn-glycerol  (cytosol)

10157. MNXR115829_c
   a 1,2-diacyl-sn-glycerol 3-phosphate + ADP <-> ATP + a 1,2-diacyl-sn-glycerol  (cytosol)

10158. MNXR116117_c
   an osmoregulated periplasmic glucan with phosphoglycerol substituent + a 1,2-diacyl-sn-glycerol <-> an osmoregulated periplasmic glucan + phosphatidylglycerol 12:0  (cytosol)

10159. MNXR175632_c
   DIACYLGLYCEROL + MDO-6-Glycerophospho-D-Glucoses <-> an osmoregulated periplasmic glucan + L-1-PHOSPHATIDYL-GLYCEROL  (cytosol)

10160. MNXR187929_c
   DIACYLGLYCEROL + an osmoregulated periplasmic glucan with phosphoglycerol substituent <-> an osmoregulated periplasmic glucan + L-1-PHOSPHATIDYL-GLYCEROL  (cytosol)

10161. MNXR175344_c
   CARDIOLIPIN + glycerol <-> 2 L-1-PHOSPHATIDYL-GLYCEROL  (cytosol)

10162. MNXR175554_c
   an L-lysyl-[tRNALys] + L-1-PHOSPHATIDYL-GLYCEROL <-> 1,2-diacyl-sn-glycero-3-phospho-1'-(3'-O-L-lysyl)-sn-glycerol + a tRNALys  (cytosol)

10163. MNXR182948_c
   1,2-diacyl-sn-glycero-3-phospho-1'-(3'-O-L-lysyl)-sn-glycerol + a tRNALys <-> Phosphatidylglycerol + L-Lysyl-tRNA  (cytosol)

10164. MNXR147492_c
   sn-glycerol 3-phosphate + 1,2-Diacyl-sn-glycerol <-> Phosphatidylglycerol + H2O  (cytosol)

10165. MNXR147494_c
   Phosphatidylglycerol + phosphate <-> Phosphatidylglycerophosphate + H2O  (cytosol)

10166. MNXR136187_c
   Phosphatidylglycerophosphate + H2O <-> phosphate + Phosphatidylglycerol (Ecoli)  (cytosol)

10167. MNXR136172_c
   sn-glycero-3-phosphoethanolamine + acyl phosphatidylglycerol <-> Phosphatidylglycerol (Ecoli) + acyl-glycerophosphoethanolamine  (cytosol)